Geraniol degradation in Streptococcus agalactiae CCUG 28551
Subsystem of AGORA2 Streptococcus agalactiae CCUG 28551, a genome-scale metabolic model of Streptococcus agalactiae CCUG 28551, version 2.01. It holds 3 reactions and 5 genes.

- H2O + NAD+ + trans-Citral <=> Geranic acid + 2 H+ + NADH in the cytosol. geranial:NAD+ oxidoreductase, encoded by SAG0054_RS113740 or WP_017645114.1.
- 3-Hydroxy-5-methylhex-4-enoyl-CoA + NAD+ <=> 5-Methyl-3-oxo-4-hexenoyl-CoA + H+ + NADH in the cytosol. 3-hydroxy-5-methylhex-4-enoyl-CoA:NAD+ oxidoreductase, encoded by SAG0054_RS113890.
- 3-Hydroxy-3-(4-methylpent-3-en-1-yl)glutaryl-CoA <=> 7-Methyl-3-oxo-6-octenoyl-CoA + Acetate in the cytosol. 3-hydroxy-3-(4-methylpent-3-en-1-yl)glutaryl-CoA acetate-lyase, encoded by SAG0054_RS118945 or WP_000654092.1.

Genes: SAG0054_RS113740, WP_017645114.1, SAG0054_RS113890, SAG0054_RS118945, WP_000654092.1